One subsystem of iUTI89_1310 (pascalaldo/bigg_models_data), a genome-scale metabolic model of an organism or community that the file does not name: 11 reactions and 28 genes.

reaction | equation | compartment | EC | gene rule | PMID
acetate kinase | ATP + Acetate ⇌ Acetyl phosphate + ADP | cytosol | 2.7.2.1, 2.7.2.15 | UTI89_C3550 or UTI89_C2579 or UTI89_C2052 | -
phosphotransacetylase | Phosphate + Acetyl-CoA ⇌ Acetyl phosphate + CoA | cytosol | 2.3.1.8 | UTI89_C2581 or UTI89_C2782 | -
acetyl-CoA synthetase | CoA + ATP + Acetate → Acetyl-CoA + AMP + Diphosphate | cytosol | 6.2.1.1 | UTI89_C4659 | -
acetaldehyde dehydrogenase (acetylating) | CoA + Acetaldehyde + NAD+ ⇌ Acetyl-CoA + H+ + NADH | cytosol | 1.2.1.10 | UTI89_C1438 | -
pyruvate synthase | CoA + Pyruvate + 2 flavodoxin semi oxidized ⇌ CO2 + Acetyl-CoA + H+ + 2 Flavodoxin reduced | cytosol | - | (UTI89_C0689 and UTI89_C1619) or (UTI89_C3280 and UTI89_C1619) | -
alcohol dehydrogenase (ethanol) | Ethanol + NAD+ ⇌ Acetaldehyde + H+ + NADH | cytosol | 1.1.1.1, 1.1.1.71 | UTI89_C1696 or UTI89_C1438 or UTI89_C0376 | -
D-lactate dehydrogenase | NAD+ + D-Lactate ⇌ Pyruvate + H+ + NADH | cytosol | 1.1.1.28 | UTI89_C2407 or UTI89_C1623 | -
pyruvate formate lyase | CoA + Pyruvate → Acetyl-CoA + Formate | cytosol | 2.3.1.54 | (UTI89_C0973 and UTI89_C0974) or (UTI89_C0973 and UTI89_C3549) or (UTI89_C4542 and UTI89_C4543) or ((UTI89_C0973 and UTI89_C0974) and UTI89_C2901) | -
Formate-hydrogen lyase | H+ + Formate → CO2 + H2 | cytosol | - | fdhF and (UTI89_C3082 and UTI89_C3083 and UTI89_C3084 and UTI89_C3085 and UTI89_C3086 and UTI89_C3087) | - Closed in the default model.
Pyruvate flavodoxin oxidoreductase | CoA + Pyruvate + H+ + flavodoxin-oxidized → CO2 + Acetyl-CoA + flavodoxin-reduced | cytosol | 1.2.7.-, 1.2.7.1 | (UTI89_C0689 and UTI89_C1619) or (UTI89_C3280 and UTI89_C1619) | -
oxaloacetate decarboxylase | Oxaloacetate + H+ → CO2 + Pyruvate | cytosol | 1.1.1.38, 1.1.1.40, 4.1.1.3 | UTI89_C2053 | -

Genes: UTI89_C1438, UTI89_C3550, UTI89_C2579, UTI89_C2052, UTI89_C4659, UTI89_C1696, UTI89_C0376, fdhF, UTI89_C3082, UTI89_C3083, UTI89_C3084, UTI89_C3085, UTI89_C3086, UTI89_C3087, UTI89_C2407, UTI89_C1623, UTI89_C2053, UTI89_C0973, UTI89_C0974, UTI89_C3549, UTI89_C4542, UTI89_C4543, UTI89_C2901, UTI89_C0689, UTI89_C1619, UTI89_C3280, UTI89_C2581, UTI89_C2782

Subsystem: Pyruvate Metabolism